One subsystem of Path2Models BMID000000141939, a genome-scale metabolic model of Actinosynnema mirum (strain ATCC 29888 / DSM 43827 / NBRC 14064 / IMRU 3971): 11 reactions and 14 genes.
The model assigns no subsystems; reactions are grouped by the KEGG pathway of their KEGG reaction, so a group may be only a fragment of its pathway. Arrows are two-way because the pipeline did not curate directions.

1. glycine oxidase, EC 1.4.3.19
   2-iminoacetate ⇌ glycine  (intracellular)
   Genes: Amir_0408

2. L-cysteine:[ThiI] sulfurtransferase, EC 2.8.1.7
   L-cysteine zwitterion + [Enzyme]-cysteine ⇌ L-alanine zwitterion + [Enzyme]-S-sulfanylcysteine  (intracellular)
   Genes: Amir_0593 or Amir_5150 or Amir_6046

3. ATP:4-amino-2-methyl-5-phosphomethylpyrimidine phosphotransferase, EC 2.7.4.7
   2-Methyl-4-amino-5-hydroxymethylpyrimidine diphosphate + ADP ⇌ ATP + 4-amino-2-methyl-5-phosphonatomethylpyrimidine(2-)  (intracellular)
   Genes: Amir_0424 or MetaCyc_GH7R_440_MONOMER

4. ATP:4-amino-5-hydroxymethyl-2-methylpyrimidine 5-phosphotransferase, EC 2.7.1.49
   H(+) + ADP + 4-amino-2-methyl-5-phosphonatomethylpyrimidine(2-) ⇌ ATP + 4-amino-5-hydroxymethyl-2-methylpyrimidine  (intracellular)
   Genes: Amir_0424 or MetaCyc_GH7R_440_MONOMER

5. R03472
   4-amino-5-hydroxymethyl-2-methylpyrimidine ⇌ 5-amino-1-(5-phosphonato-D-ribosyl)imidazol-3-ium  (intracellular)
   Genes: Amir_0425

6. 2-methyl-4-amino-5-hydroxymethylpyrimidine-diphosphate:4-methyl-5-(2-phosphoethyl)-thiazole 2-methyl-4-aminopyridine-5-methenyltransferase, EC 2.5.1.3
   H(+) + 2-Methyl-4-amino-5-hydroxymethylpyrimidine diphosphate + 4-methyl-5-(2-phosphonatooxyethyl)thiazole(2-) ⇌ diphosphate(3-) + thiamine(1+) monophosphate(2-)  (intracellular)
   Genes: Amir_0407 or MetaCyc_GH7R_423_MONOMER

7. ATP:thiamin-phosphate phosphotransferase, EC 2.7.4.16
   ATP + thiamine(1+) monophosphate(2-) ⇌ ADP + Thiamine diphosphate  (intracellular)
   Genes: Amir_5985 or MetaCyc_GH7R_6047_MONOMER

8. Thiamin diphosphate phosphohydrolase, EC 3.6.1.15
   H2O + Thiamine diphosphate ⇌ H(+) + thiamine(1+) monophosphate(2-) + phosphate  (intracellular)
   Genes: Amir_5985

9. 1-Deoxy-D-xylulose-5-phosphate pyruvate-lyase (carboxylating), EC 2.2.1.7
   H(+) + pyruvate + D-glyceraldehyde 3-phosphate ⇌ CO(2) + 1-deoxy-D-xylulose 5-phosphate(2-)  (intracellular)
   Genes: Amir_1524 or Amir_5020 or MetaCyc_GH7R_1561_MONOMER

10. 2-(2-carboxy-4-methylthiazol-5-yl)ethyl phosphate isomerase, EC 5.3.99.10
   2-(2-carboxy-4-methylthiazol-5-yl)ethyl phosphate ⇌ (R,Z)- 2-(2-carboxy-4-methylthiazol-5(2H)-ylidene)ethyl phosphate  (intracellular)

11. ATP:4-methyl-5-(2-hydroxyethyl)-thiazole 2-phosphotransferase, EC 2.7.1.50
   H(+) + ADP + 4-methyl-5-(2-phosphonatooxyethyl)thiazole(2-) ⇌ ATP + 5-(2-hydroxyethyl)-4-methylthiazole  (intracellular)
   Genes: MetaCyc_GH7R_423_MONOMER

Genes: Amir_5985, MetaCyc_GH7R_6047_MONOMER, Amir_0408, Amir_0593, Amir_5150, Amir_6046, Amir_0425, Amir_0424, MetaCyc_GH7R_440_MONOMER, Amir_0407, MetaCyc_GH7R_423_MONOMER, Amir_1524, Amir_5020, MetaCyc_GH7R_1561_MONOMER

Subsystem: Thiamine metabolism